Carbon fixation pathways in prokaryotes - Mycobacterium tuberculosis RGTB423
KEGG pathway mti00720
Organism: Mycobacterium tuberculosis RGTB423 (Prokaryotes > Bacteria > Actinomycetota > Mycobacterium)
Genes are placed on KEGG's reference pathway by orthology. The organism may not use every step.
Only part of this genome's gene assignments is listed here.
Class: Metabolism > Energy metabolism

Carbon fixation is an important pathway for autotrophs living in various environments. Plants and cyanobacteria fix CO2 as organic compounds using solar energy mainly by the reductive pentose phosphate cycle (also called Calvin cycle, Calvin-Benson cycle, or Calvin-Benson-Bassham cycle). There are, at least, five additional carbon fixation pathways known to exist in autotrophic bacteria and archaea, which differ in reducing compounds, energy source, and oxygen sensitivity of enzymes. (i) The reductive citric acid cycle (Arnon-Buchanan cycle) is found in microaerophiles and anaerobes, such as green sulfur bacteria. In one complete turn of this cycle, four molecules of CO2 are fixed by the enzymes that are sensitive to oxygen, resulting in the production of one molecule of oxaloacetate, which is itself an intermediate of the cycle. (ii) The reductive acetyl-CoA pathway (Wood-Ljungdahl pathway) is found in strictly anaerobic bacteria and archaea (Proteobacteria, Planctomycetes, Spirochaetes, and Euryarchaeota), some of which are methane-forming. A bifunctional enzyme, carbon monoxide dehydrogenase/acetyl-CoA synthase, catalyzes the reactions from CO2 to CO and from CO2 to a methyl group, and then to generate acetyl-CoA. (iii) The 3-hydroxypropionate bicycle is found in some green non-sulphur bacteria of the family Chloroflexaceae. In one complete turn of this bicycle, three molecules of bicarbonate are converted into one molecule of pyruvate. In addition, this bicycle provides the secondary benefit of useful intermediates for biosynthesis: acetyl-CoA, glyoxylate, and succinyl-CoA. (iv) The hydroxypropionate-hydroxybutyrate cycle is found in aerobic Crenarchaeota, Acidianus, Metallosphaera, and Sulfolobales. Some of the intermediates and the carboxylation reactions are the same as in the 3-hydroxypropionate bicycle. One complete turn of this cycle generates two molecules of acetyl-CoA, one of which is reutilized in the the cycle and the other is removed for cell material biosynthesis. (v) The dicarboxylate-hydroxybutyrate cycle was named after its intermediates: succinate (a kind of dicarboxylate) and hydroxybutyrate. This cycle has been found only in Ignicoccus hospitals, a strictly anaerobic hyperthermophilic archaea. Recent genome study suggests that this cycle may exist in Desulfurococcales (to which Ignicoccus belongs) and Thermoproteales (a taxon close to the origin of archaea). The first half of the cycle, from acetyl-CoA to succinate-CoA, corresponds to the reductive citric acid cycle and the latter half of the cycle, from succinate-CoA to two molecules of acetyl-CoA, corresponds to the hydroxypropionate-hydroxybutyrate cycle.

Phosphate acetyltransferase-acetate kinase pathway, acetyl-CoA => acetate (module M00579, complete in this genome):
1) Acetyl-CoA <=> Acetyl phosphate. Acetyl-CoA + Orthophosphate <=> CoA + Acetyl phosphate (R00230, EC 2.3.1.8). Catalysed by phosphate acetyltransferase: MRGA423_02570.
2) Acetyl phosphate <=> Acetate. ATP + Acetate <=> ADP + Acetyl phosphate (R00315, EC 2.7.2.1). Catalysed by acetate kinase: MRGA423_02575.

Reductive citrate cycle (Arnon-Buchanan cycle) (module M00173, partly present):
1) Acetyl-CoA => Pyruvate. 2 Reduced ferredoxin + Acetyl-CoA + CO2 + 2 H+ <=> 2 Oxidized ferredoxin + Pyruvate + CoA (R01196, EC 1.2.7.11). Catalysed by 2-oxoglutarate/2-oxoacid ferredoxin oxidoreductase subunit beta: MRGA423_15295.
2) Pyruvate => Phosphoenolpyruvate. ATP + Pyruvate + Orthophosphate <=> AMP + Phosphoenolpyruvate + Diphosphate (R00206, EC 2.7.9.1). Catalysed by pyruvate, orthophosphate dikinase: MRGA423_07040.
3) Phosphoenolpyruvate => Oxaloacetate. Reaction R00345.
Alternative to steps 2-3: Pyruvate => Oxaloacetate. ATP + Pyruvate + HCO3- <=> ADP + Orthophosphate + Oxaloacetate (R00344, EC 6.4.1.1). Catalysed by pyruvate carboxylase: MRGA423_18435.
4) Oxaloacetate => (S)-Malate. (S)-Malate + NAD+ <=> Oxaloacetate + NADH + H+ (R00342, EC 1.1.1.37). Catalysed by malate dehydrogenase: MRGA423_07730.
5) (S)-Malate <=> Fumarate. (S)-Malate <=> Fumarate + H2O (R01082, EC 4.2.1.2). Catalysed by fumarate hydratase, class II: fumC (MRGA423_06875).
6) Fumarate <=> Succinate. Quinone + Succinate <=> Hydroquinone + Fumarate (R02164, EC 1.3.5.1). Catalysed by succinate dehydrogenase flavoprotein subunit: sdhA (MRGA423_01595), sdhA (MRGA423_20855); succinate dehydrogenase iron-sulfur subunit: MRGA423_01590; succinate dehydrogenase cytochrome b subunit: MRGA423_20845; succinate dehydrogenase membrane anchor subunit: MRGA423_20850; succinate dehydrogenase flavoprotein subunit: MRGA423_09710; succinate dehydrogenase iron-sulfur subunit: MRGA423_09715; succinate dehydrogenase subunit C: MRGA423_09720; succinate dehydrogenase subunit D: MRGA423_09725.
7) Succinate => Succinyl-CoA. ATP + Succinate + CoA <=> ADP + Orthophosphate + Succinyl-CoA (R00405, EC 6.2.1.5). Catalysed by succinyl-CoA synthetase alpha subunit: MRGA423_05965; succinyl-CoA synthetase beta subunit: sucC (MRGA423_05960).
8) Succinyl-CoA => 2-Oxoglutarate. 2 Reduced ferredoxin + Succinyl-CoA + CO2 + 2 H+ <=> 2 Oxidized ferredoxin + 2-Oxoglutarate + CoA (R01197, EC 1.2.7.11, 1.2.7.3). Catalysed by 2-oxoglutarate/2-oxoacid ferredoxin oxidoreductase subunit beta: MRGA423_15295.
9) 2-Oxoglutarate => Isocitrate. Isocitrate + NADP+ <=> 2-Oxoglutarate + CO2 + NADPH + H+ (R00267, EC 1.1.1.42). Catalysed by isocitrate dehydrogenase: MRGA423_00425.
10) Isocitrate => cis-Aconitate. Reaction R01900.
11) cis-Aconitate => Citrate. Reaction R01325.
12) Citrate => (3S)-Citryl-CoA. Reaction R01322.
13) (3S)-Citryl-CoA => Oxaloacetate + Acetyl-CoA. Reaction R00354.

Further reactions:
Acetyl-CoA => Malonyl-CoA. ATP + Acetyl-CoA + HCO3- <=> ADP + Orthophosphate + Malonyl-CoA (R00742, EC 6.4.1.2). Catalysed by acetyl-CoA carboxylase biotin carboxyl carrier protein: MRGA423_20180.
(S)-Methylmalonyl-CoA => (R)-Methylmalonyl-CoA. (R)-Methylmalonyl-CoA <=> (S)-Methylmalonyl-CoA (R02765, EC 5.1.99.1). Catalysed by methylmalonyl-CoA/ethylmalonyl-CoA epimerase: MRGA423_08280.
(R)-Methylmalonyl-CoA <=> Succinyl-CoA (R00833, EC 5.4.99.2). Catalysed by methylmalonyl-CoA mutase: MRGA423_09360.
Acetoacetyl-CoA => Acetyl-CoA. 2 Acetyl-CoA <=> CoA + Acetoacetyl-CoA (R00238, EC 2.3.1.16, 2.3.1.9). Catalysed by acetyl-CoA C-acetyltransferase: MRGA423_01565, MRGA423_05385, MRGA423_06710, MRGA423_08290, MRGA423_22235, MRGA423_22415, MRGA423_22475.
10-Formyltetrahydrofolate => 5,10-Methenyltetrahydrofolate. 5,10-Methenyltetrahydrofolate + H2O <=> 10-Formyltetrahydrofolate + H+ (R01655, EC 3.5.4.9). Catalysed by methylenetetrahydrofolate dehydrogenase (NADP+) / methenyltetrahydrofolate cyclohydrolase: MRGA423_21140.
5,10-Methenyltetrahydrofolate => 5,10-Methylenetetrahydrofolate. 5,10-Methylenetetrahydrofolate + NADP+ <=> 5,10-Methenyltetrahydrofolate + NADPH (R01220, EC 1.5.1.5). Catalysed by methylenetetrahydrofolate dehydrogenase (NADP+) / methenyltetrahydrofolate cyclohydrolase: MRGA423_21140.

Modules complete in this genome:
Phosphate acetyltransferase-acetate kinase pathway, acetyl-CoA => acetate (M00579)
